One subsystem of 149016.0 (lanl/friendlyNets), a genome-scale metabolic model of Streptococcus urinalis: 8 reactions and 6 genes.
The model file names no subsystems; reactions are grouped by the subsystem or pathway that their identifiers have in BiGG, VMH, KEGG or MetaCyc, so a group may be only a fragment of its pathway.

1. UDP-N-acetylmuramoyl-L-alanyl-D-glutamate:L-lysine gamma-ligase (ADP-forming), EC 6.3.2.7
   L-Lysine + UDP-N-acetylmuramoyl-L-alanyl-D-glutamate + ATP -> UDP-N-acetylmuramoyl-L-alanyl-D-glutamyl-L-lysine + ADP + Phosphate + H+  (cytosol)
   Genes: VEF32586.1

2. UDP-N-acetylmuramoyl-L-alanyl-D-glutamyl-L-lysine:alanyl-D-alanine, EC 6.3.2.10
   Ala-Ala + UDP-N-acetylmuramoyl-L-alanyl-gamma-D-glutamyl-L-lysine + ATP -> ADP + Phosphate + H+ + UDPMurAc(oyl-L-Ala-D-gamma-Glu-L-Lys-D-Ala-D-Ala)  (cytosol)
   Genes: VEF31497.1

3. UDPMurAc(oyl-L-Ala-D-gamma-Glu-L-Lys-D-Ala-D-Ala):undecaprenyl-phosphate phospho-N-acetylmuramoyl-pentapeptide-transferase, EC 2.7.8.13
   Undecaprenylphosphate + UDPMurAc(oyl-L-Ala-D-gamma-Glu-L-Lys-D-Ala-D-Ala) <-> MurAc(oyl-L-Ala-D-gamma-Glu-L-Lys-D-Ala-D-Ala)-diphospho- undecaprenol + UMP  (cytosol)
   Genes: VEF31363.1

4. UDP-N-acetylmuramoyl-L-alanyl-gamma-D-glutamyl-meso-2,6-diaminopimeloyl-D-alanyl-D-alanine:undecaprenyl-phosphate phospho-N-acetylmuramoyl-pentapeptide-transferase, EC 2.7.8.13
   UDP-N-acetylmuramoyl-L-alanyl-D-glutamyl-6-carboxy-L-lysyl-D-alanyl- D-alanine + Undecaprenylphosphate <-> UMP + Undecaprenyl-diphospho-N-acetylmuramoyl-L-alanyl-D-glutamyl-meso-2-6-diaminopimeloyl-D-alanyl-D-alanine  (cytosol)
   Genes: VEF31363.1

5. UDP-N-acetyl-D-glucosamine:undecaprenyl-diphospho-N-acetylmuramoyl-L-alanyl-gamma-D-glutamyl-meso-2,6-diaminopimeloyl-D-alanyl-D-alanine 4-beta-N-acetylglucosaminlytransferase, EC 2.4.1.227
   UDP-N-acetylglucosamine + Undecaprenyl-diphospho-N-acetylmuramoyl-L-alanyl-D-glutamyl-meso-2-6-diaminopimeloyl-D-alanyl-D-alanine <-> Undecaprenyl-diphospho-N-acetylmuramoyl--N-acetylglucosamine-L-ala-D-glu-meso-2-6-diaminopimeloyl-D-ala-D-ala + UDP  (cytosol)
   Genes: VEF31454.1

6. UDP-N-acetyl-D-glucosamine:N-acetyl-alpha-D-muramyl(oyl-L-Ala-gamma-D-Glu-L-Lys-D-Ala-D-Ala)-diphosphoundecaprenol 4-beta-N-acetylglucosaminlytransferase, EC 2.4.1.227
   UDP-N-acetylglucosamine + MurAc(oyl-L-Ala-D-gamma-Glu-L-Lys-D-Ala-D-Ala)-diphospho- undecaprenol <-> UDP + Undecaprenyl-diphospho-N-acetylmuramoyl-(N-acetylglucosamine)-L-alanyl-gamma-D-glutamyl-L-lysyl-D-alanyl-D-alanine  (cytosol)
   Genes: VEF31454.1

7. Undecaprenyl-diphospho-N-acetylmuramoyl-(N-acetylglucosamine)-L-alanyl-gamma-D-glutamyl-L-lysyl-D-alanyl-D-alanine:ammonia ligase (ADP-forming), EC 6.3.5.-
   Undecaprenyl-diphospho-N-acetylmuramoyl-(N-acetylglucosamine)-L-alanyl-gamma-D-glutamyl-L-lysyl-D-alanyl-D-alanine + ATP + NH3 -> Undecaprenyl-diphospho-N-acetylmuramoyl-(N-acetylglucosamine)-L-alanyl-D-isoglutaminyl-L-lysyl-D-alanyl-D-alanine + ADP + Phosphate + H+  (cytosol)
   Genes: VEF31127.1

8. Undecaprenyl-diphosphate phosphohydrolase, EC 3.6.1.27
   H2O + Bactoprenyl diphosphate -> Phosphate + 2 H+ + Undecaprenylphosphate  (cytosol)
   Genes: VEF31261.1

Subsystem: Peptidoglycan biosynthesis